Isoquinoline alkaloid biosynthesis in Bifidobacterium longum (strain NCC 2705)
Subsystem of Path2Models BMID000000140459, a genome-scale metabolic model of Bifidobacterium longum (strain NCC 2705). It holds 3 reactions and 3 genes.
The model assigns no subsystems; reactions are grouped by the KEGG pathway of their KEGG reaction, so a group may be only a fragment of its pathway. Arrows are two-way because the pipeline did not curate directions.

1. L-tyrosine:2-oxoglutarate aminotransferase, EC 2.6.1.1, 2.6.1.5, 2.6.1.57, 2.6.1.9
   2-oxoglutarate + L-tyrosine zwitterion <=> 3-(4-hydroxyphenyl)pyruvate + L-glutamate  (intracellular)
   Genes: BL0783 or BL1296

2. L-Tyrosine:oxygen oxidoreductase (deaminating), EC 1.4.3.2
   H(+) + H2O + dioxygen + L-tyrosine zwitterion <=> H(+) + NH4(+) + 3-(4-hydroxyphenyl)pyruvate + hydrogen peroxide  (intracellular)
   Genes: BL0783 or BL1296

3. morphine:NAD(P)+ 6-oxidoreductase, EC 1.1.1.218
   H(+) + Morphinone + NADPH <=> morphine(1+) + NADP(+)  (intracellular)
   Genes: MetaCyc_GI1E_133_MONOMER

Genes: BL0783, BL1296, MetaCyc_GI1E_133_MONOMER